# Cardiolipin Biosynthesis CL(10:0/10:0/18:1(11Z)/24:1(9Z)) (PW003600)

Organism: Saccharomyces cerevisiae S288C
Source: YMDB

## Proteins
Probable 1-acyl-sn-glycerol-3-phosphate acyltransferase (SLC1, YDL052C, P33333); Glycerol-3-phosphate O-acyltransferase 1 (GPT1, YBL011W, P32784); Glycerol-3-phosphate O-acyltransferase 2 (GPT2, YKR067W, P36148); Lysophospholipid acyltransferase (ALE1, YOR175C, Q08548); CDP-diacylglycerol--glycerol-3-phosphate 3-phosphatidyltransferase (PGS1, YCL004W, P25578); Phosphatidate cytidylyltransferase (CDS1, YBR029C, P38221); Cardiolipin synthase (CRD1, YDL142C, Q07560); Lipase 5 (TGL5, YOR081C, Q12043); Lipase 4 (TGL4, YKR089C, P36165); Phosphatidylglycerophosphatase GEP4, mitochondrial (GEP4, YHR100C, P38812); Taz1p (N1NWI7); Cld1p (N1P9W4); Mitochondrial distribution and morphology protein 35 (MDM35, YKL053C-A, O60200); Mitochondrial distribution and morphology protein 10 (MDM10, YAL010C, P18409); Maintenance of mitochondrial morphology protein 1 (MMM1, YLL006W, P41800); Mitochondrial distribution and morphology protein 34 (MDM34, YGL219C, P53083); Phosphatidate cytidylyltransferase, mitochondrial (TAM41, YGR046W, P53230); Protein UPS1, mitochondrial (UPS1, YLR193C, Q05776); Lysophosphatidic acid:oleoyl-CoA acyltransferase 1 (LOA1, YPR139C, Q06508); Mitochondrial distribution and morphology protein 12 (MDM12, YOL009C, Q92328)

## Metabolites
Coenzyme A; Glycerol 3-phosphate; Pyrophosphate; LPA(16:0/0:0); Cytidine triphosphate; Palmityl-CoA; Dihydroxyacetone phosphate; Cytidine monophosphate; NADPH; NADP; hexadec-2-enoyl-CoA; palmitoyl-CoA; hydron; water; phosphate; PA(16:0/16:1(9Z)); CL(10:0/10:0/18:1(11Z)/24:1(9Z)); 1-MLCL(0:0/16:0/16:0/16:0); 2-MLCL(16:0/16:0/16:0/0:0); CDP-DG(10:0/10:0); CDP-DG(18:1(11Z)/24:1(9Z)); PA(10:0/10:0); Glycerone phosphate; PG(10:0/10:0); PGP(10:0/10:0)

## Reactions of these enzymes among the pathway's metabolites
1. PA(10:0/10:0) + Hydrogen Ion + Cytidine triphosphate => Pyrophosphate + CDP-DG(10:0/10:0); enzyme: Phosphatidate cytidylyltransferase (CDS1), Phosphatidate cytidylyltransferase, mitochondrial (TAM41)
2. CDP-DG(10:0/10:0) + Glycerol 3-phosphate => PGP(10:0/10:0) + hydron + Cytidine monophosphate; enzyme: CDP-diacylglycerol--glycerol-3-phosphate 3-phosphatidyltransferase (PGS1)
3. PGP(10:0/10:0) + water => phosphate + PG(10:0/10:0); enzyme: Phosphatidylglycerophosphatase GEP4, mitochondrial (GEP4)
4. PG(10:0/10:0) + CDP-DG(18:1(11Z)/24:1(9Z)) => Cytidine monophosphate + Hydrogen Ion + CL(10:0/10:0/18:1(11Z)/24:1(9Z)); enzyme: Cardiolipin synthase (CRD1)
5. CL(10:0/10:0/18:1(11Z)/24:1(9Z)) => 1-MLCL(0:0/16:0/16:0/16:0); enzyme: Cld1p (N1P9W4)
6. 2-MLCL(16:0/16:0/16:0/0:0) => CL(10:0/10:0/18:1(11Z)/24:1(9Z)); enzyme: Taz1p (N1NWI7)